Cardiolipin Biosynthesis CL(i-12:0/a-15:0/a-17:0/i-13:0)[rac] (SMP0362660)

Organism: Homo sapiens
Category: Metabolite Pathway / Metabolic

Reactions among these elements
1. Dihydroxyacetone phosphate + NADH => Glycerol 3-phosphate + NAD; catalysed by Glycerol-3-phosphate dehydrogenase [NAD(+)], cytoplasmic (GPD1)
2. Isododecanoyl-CoA + Glycerol 3-phosphate => Coenzyme A + LysoPA(i-12:0/0:0); catalysed by Glycerol-3-phosphate acyltransferase (GPAM)
3. LysoPA(i-12:0/0:0) + Anteisopentadecanoyl-CoA => PA(i-12:0/a-15:0) + Coenzyme A; catalysed by 1-Acyl-sn-glycerol-3-phosphate acyltransferase epsilon (AGPAT5)
4. Cytidine triphosphate + PA(i-12:0/a-15:0) => Pyrophosphate + CDP-DG(i-12:0/a-15:0); catalysed by Phosphatidate cytidylyltransferase 2 (CDS2)
5. CDP-DG(i-12:0/a-15:0) + Glycerol 3-phosphate => PGP(i-12:0/a-15:0) + Cytidine monophosphate; catalysed by CDP-diacylglycerol--glycerol-3-phosphate 3-phosphatidyltransferase, mitochondrial (PGS1)

Proteins
Glycerol-3-phosphate dehydrogenase [NAD(+)], cytoplasmic (GPD1, P21695); 1-Acyl-sn-glycerol-3-phosphate acyltransferase epsilon (AGPAT5, Q9NUQ2); Phosphatidate cytidylyltransferase 2 (CDS2, O95674); CDP-diacylglycerol--glycerol-3-phosphate 3-phosphatidyltransferase, mitochondrial (PGS1, Q32NB8); Phosphatidylglycerophosphatase and protein-tyrosine phosphatase 1 (PTPMT1, Q8WUK0); Cardiolipin synthase (CRLS1, Q9UJA2); Glycerol-3-phosphate acyltransferase

Genes in the diagram
GPAM

Metabolites
Anteisopentadecanoyl-CoA; CDP-DG(a-17:0/i-13:0); CDP-DG(i-12:0/a-15:0); Coenzyme A; Cytidine monophosphate; Cytidine triphosphate; Dihydroxyacetone phosphate; Glycerol 3-phosphate; Hydrogen Ion; Isododecanoyl-CoA; LysoPA(i-12:0/0:0); NAD; NADH; PA(i-12:0/a-15:0); PG(16:0/16:0); PGP(i-12:0/a-15:0); Phosphate; Pyrophosphate; Water

Summary
Cardiolipin (CL) is an important component of the inner mitochondrial membrane where it constitutes about 20% of the total lipid composition. It is essential for the optimal function of numerous enzymes that are involved in mitochondrial energy metabolism (Wikipedia). Cardiolipin biosynthesis occurs mainly in the mitochondria, but there also exists an alternative synthesis route for CDP-diacylglycerol that takes place in the endoplasmic reticulum. This second route may supplement this pathway. All membrane-localized enzymes are coloured dark green in the image. First, dihydroxyacetone phosphate (or glycerone phosphate) from glycolysis is used by the cytosolic enzyme glycerol-3-phosphate dehydrogenase [NAD(+)] to synthesize sn-glycerol 3-phosphate. Second, the mitochondrial outer membrane enzyme glycerol-3-phosphate acyltransferase esterifies an acyl-group to the sn-1 position of sn-glycerol 3-phosphate to form 1-acyl-sn-glycerol 3-phosphate (lysophosphatidic acid or LPA). Third, the enzyme 1-acyl-sn-glycerol-3-phosphate acyltransferase converts LPA into phosphatidic acid (PA or 1,2-diacyl-sn-glycerol 3-phosphate) by esterifying an acyl-group to the sn-2 position of the glycerol backbone. PA is then transferred to the inner mitochondrial membrane to continue cardiolipin synthesis. Fourth, magnesium-dependent phosphatidate cytidylyltransferase catalyzes the conversion of PA into CDP-diacylglycerol. Fifth, CDP-diacylglycerol--glycerol-3-phosphate 3-phosphatidyltransferase synthesizes phosphatidylglycerophosphate (PGP). Sixth, phosphatidylglycerophosphatase and protein-tyrosine phosphatase dephosphorylates PGP to form phosphatidylglycerol (PG). Last, cardiolipin synthase catalyzes the synthesis of cardiolipin by transferring a phosphatidyl group from a second CDP-diacylglycerol to PG. It requires a divalent metal cation cofactor.

References
PMID 16678169, PMID 21173190, PMID 22409430, PMID 16460752, PMID 24549054, PMID 7772607, PMID 14702039, PMID 17974005